A KEGG organism pathway
Organism: Corylus avellana (European hazelnut) (Eukaryotes > Plants > Eudicots > Birch family) (part 11 of 12)
Projected from a reference pathway through KEGG orthologs, so not all of it need apply to this organism.

Further reactions
- D-Gal alpha 1->6D-Gal alpha 1->6D-Glucose <=> D-Galactose. D-Gal alpha 1->6D-Gal alpha 1->6D-Glucose + H2O <=> D-Galactose + Melibiose (R05549, EC 3.2.1.22). Catalysed by alpha-galactosidase: 132183737, 132185645, 132186055.
- Raffinose <=> Stachyose. Stachyose + H2O <=> Raffinose + D-Galactose (R03634, EC 3.2.1.22). Catalysed by alpha-galactosidase: 132183737, 132185645, 132186055.
- 1-Alkyl-2-acylglycerol <=> 1-Alkyl-2-acylglycerophosphoethanolamine. CDP-ethanolamine + 1-Alkyl-2-acylglycerol <=> CMP + 1-Alkyl-2-acylglycerophosphoethanolamine (R06364, EC 2.7.8.1). Catalysed by ethanolaminephosphotransferase: 132177332.
- sn-Glycerol 3-phosphate <=> Glycerol. sn-Glycerol 3-phosphate + H2O <=> Glycerol + Orthophosphate (R00841, EC 3.1.3.21). Catalysed by (DL)-glycerol-3-phosphatase: GS1 (132189718).
- sn-Glycerol 3-phosphate <=> Glycerone phosphate. sn-Glycerol 3-phosphate + NAD+ <=> Glycerone phosphate + NADH + H+ (R00842, EC 1.1.1.8). Catalysed by glycerol-3-phosphate dehydrogenase (NAD+): GPDHC1 (132161673), 132167075, GPDHP (132180258), GLY1 (132186409).
- sn-Glycerol 3-phosphate <=> Glycerol. ATP + Glycerol <=> ADP + sn-Glycerol 3-phosphate (R00847, EC 2.7.1.30). Catalysed by glycerol kinase: 132186087.
- sn-Glycerol 3-phosphate <=> Glycerone phosphate. sn-Glycerol 3-phosphate + FAD <=> Glycerone phosphate + FADH2 (R00848, EC 1.1.5.3). Catalysed by glycerol-3-phosphate dehydrogenase: SDP6 (132187143).
- 2-Acetyl-1-alkyl-sn-glycero-3-phosphocholine <=> 1-Organyl-2-lyso-sn-glycero-3-phosphocholine. Acetyl-CoA + 1-Organyl-2-lyso-sn-glycero-3-phosphocholine <=> CoA + 2-Acetyl-1-alkyl-sn-glycero-3-phosphocholine (R03437, EC 2.3.1.67). Catalysed by lysophosphatidylcholine acyltransferase / lyso-PAF acetyltransferase: 132183623, 132186360; lysophospholipid acyltransferase: 132175086.
- 1-Organyl-2-lyso-sn-glycero-3-phosphocholine <=> 1-Radyl-2-acyl-sn-glycero-3-phosphocholine. Acyl-CoA + 1-Organyl-2-lyso-sn-glycero-3-phosphocholine <=> CoA + 1-Radyl-2-acyl-sn-glycero-3-phosphocholine (R03438, EC 2.3.1.23). Catalysed by lysophosphatidylcholine acyltransferase / lyso-PAF acetyltransferase: 132183623, 132186360.
- 1-Organyl-2-lyso-sn-glycero-3-phosphocholine <=> 1-Radyl-2-acyl-sn-glycero-3-phosphocholine. 1-Radyl-2-acyl-sn-glycero-3-phosphocholine + H2O <=> 1-Organyl-2-lyso-sn-glycero-3-phosphocholine + Carboxylate (R07387, EC 3.1.1.4). Catalysed by secretory phospholipase A2: 132163590, 132182986; TAG lipase / steryl ester hydrolase / phospholipase A2 / LPA acyltransferase: 132183265, SDP1-LIKE.
- 1,2-Diacyl-sn-glycerol <=> Phosphatidate. ATP + 1,2-Diacyl-sn-glycerol <=> ADP + Phosphatidate (R02240, EC 2.7.1.107). Catalysed by diacylglycerol kinase (ATP): DGK2 (132165851), 132166083, DGK1 (132173870), 132175364, DGK5 (132180526), 132190253, 132190296.
- 1,2-Diacyl-3-beta-D-galactosyl-sn-glycerol <=> 1,2-Diacyl-sn-glycerol. UDP-alpha-D-galactose + 1,2-Diacyl-sn-glycerol <=> UDP + 1,2-Diacyl-3-beta-D-galactosyl-sn-glycerol (R02691, EC 2.4.1.46). Catalysed by 1,2-diacylglycerol 3-beta-galactosyltransferase: 132165589, MGD1 (132189765).
- 1,2-Diacyl-sn-glycerol <=> Triacylglycerol. Phospholipid + 1,2-Diacyl-sn-glycerol <=> Lysophospholipid + Triacylglycerol (R05333, EC 2.3.1.158). Catalysed by phospholipid:diacylglycerol acyltransferase: 132163820, 132165699, 132187250.
- 1,2-Diacyl-3-beta-D-galactosyl-sn-glycerol <=> Digalactosyl-diacylglycerol. 1,2-Diacyl-3-beta-D-galactosyl-sn-glycerol + UDP-alpha-D-galactose <=> Digalactosyl-diacylglycerol + UDP (R04469, EC 2.4.1.241). Catalysed by digalactosyldiacylglycerol synthase: DGD2 (132188238), DGD1 (132191471).
- 1,2-Diacyl-3-beta-D-galactosyl-sn-glycerol <=> 1,2-Diacyl-3-O-[beta-D-galactosyl-(1->6)-beta-D-galactosyl]-sn-glycerol. 2 1,2-Diacyl-3-beta-D-galactosyl-sn-glycerol <=> 1,2-Diacyl-3-O-[beta-D-galactosyl-(1->6)-beta-D-galactosyl]-sn-glycerol + 1,2-Diacyl-sn-glycerol (R04472, EC 2.4.1.184). Catalysed by galactolipid galactosyltransferase: SFR2 (132168192).
- (6E)-8-Hydroxygeraniol <=> (6E)-8-Oxogeranial. (6E)-8-Hydroxygeraniol + 2 NADP+ <=> (6E)-8-Oxogeranial + 2 NADPH + 2 H+ (R08499, EC 1.1.1.324). Catalysed by 8-hydroxygeraniol dehydrogenase: 132192152, 132192286.
- delta-Carotene <=> epsilon-Carotene (R07840, EC 5.5.1.18). Catalysed by lycopene epsilon-cyclase: LUT2.
- 3-(Methylthio)propanoate <=> 1,2-Dihydroxy-5-(methylthio)pent-1-en-3-one. 1,2-Dihydroxy-5-(methylthio)pent-1-en-3-one + Oxygen <=> 3-(Methylthio)propanoate + Formate + CO (R07363, EC 1.13.11.53). Catalysed by 1,2-dihydroxy-3-keto-5-methylthiopentene dioxygenase: ARD4, 132179891.
- Phytic acid <=> 1-Diphosinositol pentakisphosphate. ATP + Phytic acid <=> ADP + 1-Diphosinositol pentakisphosphate (R05799, EC 2.7.4.24). Catalysed by inositol-hexakisphosphate/diphosphoinositol-pentakisphosphate 1-kinase: 132180733.
- 5-PP-InsP5 <=> 1D-myo-Inositol 1,5-bis(diphosphate) 2,3,4,6-tetrakisphosphate. ATP + 5-PP-InsP5 <=> ADP + 1D-myo-Inositol 1,5-bis(diphosphate) 2,3,4,6-tetrakisphosphate (R08964, EC 2.7.4.24). Catalysed by inositol-hexakisphosphate/diphosphoinositol-pentakisphosphate 1-kinase: 132180733.
- Lactosylceramide <=> Globotriaosylceramide. H2O + Globotriaosylceramide <=> D-Galactose + Lactosylceramide (R05961, EC 3.2.1.22). Catalysed by alpha-galactosidase: 132183737, 132185645, 132186055.
- Globotriaosylceramide <=> Globoside. H2O + Globoside <=> N-Acetyl-D-galactosamine + Globotriaosylceramide (R05963, EC 3.2.1.52). Catalysed by hexosaminidase: HEXO3, HEXO2, HEXO1.
- Globoside <=> IV4-alpha-Gal-Gb4Cer. UDP-D-galactose + Globoside <=> UDP + IV4-alpha-Gal-Gb4Cer (R11376, EC 2.4.1.228). Catalysed by lactosylceramide 4-alpha-galactosyltransferase: 132162065, 132162179, 132171753.
- NORint <=> NOR2 antigen. UDP-D-galactose + NORint <=> UDP + NOR2 antigen (R11377, EC 2.4.1.228). Catalysed by lactosylceramide 4-alpha-galactosyltransferase: 132162065, 132162179, 132171753.
- GM2 <=> GM1. GM1 + H2O <=> GM2 + D-Galactose (R06010, EC 3.2.1.23). Catalysed by beta-galactosidase: BGAL17.
- GM3 <=> GM2. GM2 + H2O <=> GM3 + N-Acetyl-D-galactosamine (R06004, EC 3.2.1.52). Catalysed by hexosaminidase: HEXO3, HEXO2, HEXO1.
- Pectate <=> D-Galacturonate. Pectate + H2O <=> D-Galacturonate + Pectate (R01982, EC 3.2.1.15, 3.2.1.67). Catalysed by polygalacturonase: 132169053, 132172562, 132172582, 132172623, 132179117, 132179463, 132179578, 132182209, 132182210, 132184458, PGAZAT; galacturan 1,4-alpha-galacturonidase: 132167632, 132167691, 132169146, 132169292, 132169300, 132172542, 132174226, 132174448, 132174451, 132174452, 132174588, 132180011, 132180677, 132180683, 132182635, 132182718, 132183033.
- Pectate <=> 4-(4-Deoxy-alpha-D-gluc-4-enuronosyl)-D-galacturonate. Pectate <=> 4-(4-Deoxy-alpha-D-gluc-4-enuronosyl)-D-galacturonate + Pectate (R02361, EC 4.2.2.2). Catalysed by pectate lyase: 132165981, 132170121, 132170126, 132176175, 132176570, 132176682, 132176687, 132177045, 132177605, 132177837, 132180261, 132182901, 132187093, 132188285, 132191983, 132192121.
- Phosphatidylethanolamine <=> Phosphatidate. Phosphatidylethanolamine + H2O <=> Ethanolamine + Phosphatidate (R02051, EC 3.1.4.4). Catalysed by phospholipase D3/4: 132189586.
- Phosphatidylethanolamine <=> Phosphatidylserine. Phosphatidylethanolamine + L-Serine <=> Phosphatidylserine + Ethanolamine (R07376, EC 2.7.8.29). Catalysed by phosphatidylserine synthase 2: PSS1 (132188368).
- CDP-diacylglycerol <=> Phosphatidylglycerophosphate. CDP-diacylglycerol + sn-Glycerol 3-phosphate <=> CMP + Phosphatidylglycerophosphate (R01801, EC 2.7.8.5). Catalysed by CDP-diacylglycerol---glycerol-3-phosphate 3-phosphatidyltransferase: PGPS2 (132188418).
- Phosphatidylglycerophosphate <=> Phosphatidylglycerol. Phosphatidylglycerophosphate + H2O <=> Phosphatidylglycerol + Orthophosphate (R02029, EC 3.1.3.27). Catalysed by phosphatidylglycerophosphatase: 132182421.
- CDP-diacylglycerol + Phosphatidylglycerol <=> Cardiolipin. Phosphatidylglycerol + CDP-diacylglycerol <=> Cardiolipin + CMP (R02030, EC 2.7.8.41). Catalysed by cardiolipin synthase (CMP-forming): CLS (132170460).
- D-Glucose 6-phosphate <=> D-Glucose. ATP + D-Glucose <=> ADP + D-Glucose 6-phosphate (R00299, EC 2.7.1.1). Catalysed by hexokinase: 132164131, 132165572, 132166576, 132186420, 132187332, HXK3.
- D-Glucose 6-phosphate <=> D-Fructose 6-phosphate (R00771, EC 5.3.1.9). Catalysed by glucose-6-phosphate isomerase: 132173671, 132184377, PGI1.
- D-Glucose 6-phosphate <=> 1D-myo-Inositol 3-phosphate (R07324, EC 5.5.1.4). Catalysed by myo-inositol-1-phosphate synthase: 132165345.
- Lactosylceramide <=> Glucosylceramide. Lactosylceramide + H2O <=> Glucosylceramide + D-Galactose (R03355, EC 3.2.1.23). Catalysed by beta-galactosidase: 132178937; beta-galactosidase: BGAL17.
- Lactosylceramide sulfate <=> Gangliotriaosylceramide-II3 sulfate. Gangliotriaosylceramide-II3 sulfate + H2O <=> Lactosylceramide sulfate + N-Acetyl-D-galactosamine (R12963, EC 3.2.1.52). Catalysed by hexosaminidase: HEXO3, HEXO2, HEXO1.
- Glutathione <=> Cys-Gly. Glutathione + H2O <=> Cys-Gly + L-Glutamate (R00494, EC 3.4.19.13). Catalysed by gamma-glutamyltranspeptidase / glutathione hydrolase / leukotriene-C4 hydrolase: GGT4 (132165567), 132165674, 132171829.
- Cys-Gly <=> Glycine + L-Cysteine. Cys-Gly + H2O <=> L-Cysteine + Glycine (R00899, EC 3.4.11.1, 3.4.11.2). Catalysed by leucyl aminopeptidase: 132183874; aminopeptidase N: 132173593.
- Glutathione <=> (5-L-Glutamyl)-L-amino acid. Glutathione + L-Amino acid <=> Cys-Gly + (5-L-Glutamyl)-L-amino acid (R01262, EC 2.3.2.2). Catalysed by gamma-glutamyltranspeptidase / glutathione hydrolase / leukotriene-C4 hydrolase: GGT4, 132165674, 132171829.
- (5-L-Glutamyl)-L-amino acid <=> 5-Oxoproline. (5-L-Glutamyl)-L-amino acid <=> 5-Oxoproline + L-Amino acid (R03749, EC 4.3.2.9). Catalysed by gamma-glutamylcyclotransferase, plant: 132167035, 132189659.
- Glutathione <=> R-S-Glutathione. RX + Glutathione <=> Halide + R-S-Glutathione (R03522, EC 2.5.1.18). Catalysed by glutathione S-transferase: 132161608, 132161740, 132161899, 132162447, 132163257, 132166058, 132166288, 132166450, 132168742, 132168743, 132169881, 132169885, 132169886, 132169892, 132170261, 132170263, 132170296, 132170297, 132170457, 132170458, 132170706, 132170707, 132170717, 132170718, 132170719, 132170722, 132171407, 132171408, 132171409, 132171410, 132171411, 132171412, 132171413, 132171737, 132171784, 132171785, 132171786, 132172115, ATGSTF13 (132172377), 132172383, 132172517, 132172722, 132172860, GSTT1 (132176534), 132177543, 132177574, 132177746, 132177747, 132178781, 132179022, 132179080, 132179336, 132179610, 132179854, 132182389, 132182658, 132184426, 132184651, 132186461, 132186645, 132186649, 132187130, 132187194, 132187296, 132187324, 132187513, 132187681, 132187850, 132188421, 132188422, 132189998, 132190646, 132191502, 132191772, 132191993, 132192013, 132192048; glutathione dehydrogenase/transferase: 132186879.
- R-S-Glutathione <=> R-S-Cysteinylglycine. R-S-Glutathione + H2O <=> R-S-Cysteinylglycine + L-Glutamate (R03916, EC 2.3.2.2). Catalysed by gamma-glutamyltranspeptidase / glutathione hydrolase / leukotriene-C4 hydrolase: GGT4, 132165674, 132171829.
- R-S-Cysteinylglycine <=> S-Substituted L-cysteine. R-S-Cysteinylglycine + H2O <=> S-Substituted L-cysteine + Glycine (R04951, EC 3.4.11.1, 3.4.11.2). Catalysed by leucyl aminopeptidase: 132183874; aminopeptidase N: 132173593.
- Glutathione disulfide <=> Glutathione. 2 Glutathione + NADP+ <=> Glutathione disulfide + NADPH + H+ (R00115, EC 1.8.1.7). Catalysed by glutathione reductase (NADPH): GR (132165551), 132178923.
- Glutathione disulfide <=> Glutathione. Hydrogen peroxide + 2 Glutathione <=> Glutathione disulfide + 2 H2O (R00274, EC 1.11.1.9). Catalysed by glutathione peroxidase: GPX5 (132171141), 132175076, 132176602, 132176603, GPX3 (132186729), 132189684, 132189906.
- Glutathione disulfide <=> Glutathione. 2 Glutathione + ROOH <=> Glutathione disulfide + H2O + ROH (R12578, EC 1.11.1.27). Catalysed by peroxiredoxin 6: PER1.
- Paragloboside <=> IV4Gala-nLc4-Cer. UDP-D-galactose + Paragloboside <=> UDP + IV4Gala-nLc4-Cer (R11375, EC 2.4.1.228). Catalysed by lactosylceramide 4-alpha-galactosyltransferase: 132162065, 132162179, 132171753.
- Dolichyl diphosphate <=> Dolichyl phosphate. Dolichyl diphosphate + H2O <=> Dolichyl phosphate + Orthophosphate (R01004, EC 3.6.1.43). Catalysed by dolichyldiphosphatase: LPPGAMMA (132162187).
- Peptide <=> L-Proline. Peptide + H2O <=> L-Proline + Peptide (R00135, EC 3.4.11.5). Catalysed by proline iminopeptidase: PIP (132179481).
- Pyridoxal <=> Pyridoxal phosphate. Pyridoxal phosphate + H2O <=> Pyridoxal + Orthophosphate (R00173, EC 3.1.3.74). Catalysed by pyridoxal phosphate phosphatase PHOSPHO2: 132165916, 132187697, 132187712.
- L-Asparagine <=> L-Aspartate. L-Asparagine + H2O <=> L-Aspartate + Ammonia (R00485, EC 3.5.1.1). Catalysed by L-asparaginase / beta-aspartyl-peptidase: ASPGB1 (132184681), ASPGA1 (132184776), 132185217, 132190817.
- Formamide <=> Ammonia. Formamide + H2O <=> Formate + Ammonia (R00524, EC 3.5.1.49). Catalysed by formamidase: 132186254.
- L-Asparagine <=> L-Aspartate. ATP + L-Aspartate + L-Glutamine + H2O <=> AMP + Diphosphate + L-Asparagine + L-Glutamate (R00578, EC 6.3.5.4). Catalysed by asparagine synthase (glutamine-hydrolysing): 132163714, 132165682.
- ITP <=> IDP. ITP + H2O <=> IDP + Orthophosphate (R00719, EC 3.6.1.5). Catalysed by apyrase: 132163940, 132179334; apyrase: 132191487.
- IDP <=> IMP. IDP + H2O <=> IMP + Orthophosphate (R00961, EC 3.6.1.5). Catalysed by apyrase: 132163940, 132179334; apyrase: 132191487.
- ITP <=> IDP. ATP + IDP <=> ADP + ITP (R00722, EC 2.7.4.6). Catalysed by nucleoside-diphosphate kinase: NDPK1, 132167756, 132170483, 132172769, 132173507, 132176540.
- Ethanol <=> Acetaldehyde. Ethanol + NADP+ <=> Acetaldehyde + NADPH + H+ (R00746, EC 1.1.1.2). Catalysed by alcohol dehydrogenase (NADP+): 132161592, 132161680, 132161739, 132161835, 132161836, 132161838, 132185661, 132191364, 132192000.
- Ethanol <=> Acetaldehyde. Ethanol + NAD+ <=> Acetaldehyde + NADH + H+ (R00754, EC 1.1.1.1). Catalysed by alcohol dehydrogenase: 132174846, 132183949, 132185187; S-(hydroxymethyl)glutathione dehydrogenase / alcohol dehydrogenase: HOT5, 132167661, 132168805, 132179190, 132179206, 132189734, 132189779, 132191072, 132191073; alcohol dehydrogenase class-P: 132183771.
- 2-(alpha-Hydroxyethyl)thiamine diphosphate <=> Acetaldehyde. Acetaldehyde + Thiamin diphosphate <=> 2-(alpha-Hydroxyethyl)thiamine diphosphate (R00755, EC 4.1.1.1). Catalysed by pyruvate decarboxylase: 132164315, 132171918, 132191374.
- Sucrose 6'-phosphate <=> UDP-glucose. UDP-glucose + D-Fructose 6-phosphate <=> UDP + Sucrose 6'-phosphate (R00766, EC 2.4.1.14). Catalysed by sucrose-phosphate synthase: SPS1F (132164903), SPS3F (132179620), ATSPS4F (132180527), 132189719.
- D-Sorbitol <=> D-Fructose. D-Sorbitol + NAD+ <=> D-Fructose + NADH + H+ (R00875, EC 1.1.1.14). Catalysed by L-iditol 2-dehydrogenase: 132181067, 132181437.
- Dolichyl phosphate D-mannose <=> GDP-mannose + Dolichyl phosphate. GDP-mannose + Dolichyl phosphate <=> GDP + Dolichyl phosphate D-mannose (R01009, EC 2.4.1.83). Catalysed by dolichol-phosphate mannosyltransferase: 132168507, 132189871; dolichol-phosphate mannosyltransferase subunit 3: DPMS3 (132172509), 132188229.
- D-Ribose <=> D-Ribose 5-phosphate. ATP + D-Ribose <=> ADP + D-Ribose 5-phosphate (R01051, EC 2.7.1.15). Catalysed by ribokinase: 132174979.
- ADP-ribose <=> D-Ribose 5-phosphate. ADP-ribose + H2O <=> AMP + D-Ribose 5-phosphate (R01054, EC 3.6.1.13, 3.6.1.53). Catalysed by manganese-dependent ADP-ribose/CDP-alcohol diphosphatase: 132175209; ADP-ribose/FAD diphosphatase: NUDX23.
- L-Asparagine <=> 3-Cyano-L-alanine. L-Asparagine <=> 3-Cyano-L-alanine + H2O (R01267, EC 3.5.5.4, 4.2.1.65). Catalysed by beta-cyano-L-alanine hydratase/nitrilase: 132164519, 132191872.
- Nicotinamide-beta-riboside <=> Nicotinamide. Nicotinamide-beta-riboside + H2O <=> Nicotinamide + D-Ribose (R01273, EC 3.2.2.3). Catalysed by uridine nucleosidase: 132175199, 132175336, URH2, URH1.
- 2-Oxosuccinamate <=> Oxaloacetate. 2-Oxosuccinamate + H2O <=> Oxaloacetate + Ammonia (R00348, EC 3.5.1.3). Catalysed by omega-amidase: 132184328, 132187852.
- Phenyllactate <=> Phenylpyruvate. Phenyllactate + NAD+ <=> Phenylpyruvate + NADH + H+ (R01370, EC 1.1.1.237). Catalysed by hydroxyphenylpyruvate reductase: 132187251.
- Phenyllactate <=> Phenylpyruvate. Phenyllactate + NADP+ <=> Phenylpyruvate + NADPH + H+ (R01371, EC 1.1.1.237). Catalysed by hydroxyphenylpyruvate reductase: 132187251.
- Acyl-[acyl-carrier protein] <=> trans-2,3-Dehydroacyl-[acyl-carrier protein]. Acyl-[acyl-carrier protein] + NADP+ <=> trans-2,3-Dehydroacyl-[acyl-carrier protein] + NADPH + H+ (R01404, EC 1.3.1.10, 1.3.1.-). Catalysed by enoyl-[acyl-carrier protein] reductase I: 132163512, 132192133; mitochondrial enoyl-[acyl-carrier protein] reductase / trans-2-enoyl-CoA reductase: 132164313.
- 1,4-beta-D-Xylan <=> D-Xylose. D-Xylose + 1,4-beta-D-Xylan <=> 1,4-beta-D-Xylan + H2O (R01433, EC 3.2.1.37). Catalysed by xylan 1,4-beta-xylosidase: 132178618, 132178892.
- D-Xylose <=> D-Xylulose (R01432, EC 5.3.1.5). Catalysed by xylose isomerase: 132190270.
- alpha-D-Xylose 1-phosphate <=> UDP-D-xylose. UTP + alpha-D-Xylose 1-phosphate <=> Diphosphate + UDP-D-xylose (R01471, EC 2.7.7.64). Catalysed by UDP-sugar pyrophosphorylase: USP.
- Deoxycytidine <=> dCMP. dCMP + H2O <=> Deoxycytidine + Orthophosphate (R01664, EC 3.1.3.5, 3.1.3.89). Catalysed by 5'/3'-nucleotidase: 132165395, 132167871, 132188223; 5'-deoxynucleotidase: 132179073, 132182612.
- Butanoic acid <=> Butanoyl-CoA. ATP + Butanoic acid + CoA <=> AMP + Diphosphate + Butanoyl-CoA (R01176, EC 6.2.1.2). Catalysed by acetate/butyrate---CoA ligase: AAE7.
- Pyridoxal <=> Pyridoxine. Pyridoxine + NADP+ <=> Pyridoxal + NADPH + H+ (R01708, EC 1.1.1.65). Catalysed by pyridoxine 4-dehydrogenase: PLR1 (132182979).
- Pyridoxal <=> Pyridoxamine. Pyridoxamine + H2O + Oxygen <=> Pyridoxal + Ammonia + Hydrogen peroxide (R01710, EC 1.4.3.5). Catalysed by pyridoxamine 5'-phosphate oxidase: 132186199.
- Pyridoxal <=> Pyridoxine. Pyridoxine + Oxygen <=> Pyridoxal + Hydrogen peroxide (R01711, EC 1.4.3.5). Catalysed by pyridoxamine 5'-phosphate oxidase: 132186199.
- (R)-S-Lactoylglutathione <=> (R)-Lactate. (R)-S-Lactoylglutathione + H2O <=> Glutathione + (R)-Lactate (R01736, EC 3.1.2.6). Catalysed by hydroxyacylglutathione hydrolase: GLX2-1 (132183356), GLY2 (132188311).
- ADP-ribose <=> alpha-D-Ribose 1-phosphate. ADP-ribose + H2O <=> alpha-D-Ribose 1-phosphate + AMP (R01885, EC 3.6.1.21). Catalysed by ADP-sugar diphosphatase: NUDX14.
- D-Glucosamine <=> D-Glucosamine 6-phosphate. ATP + D-Glucosamine <=> ADP + D-Glucosamine 6-phosphate (R01961, EC 2.7.1.1). Catalysed by hexokinase: 132164131, 132165572, 132166576, 132186420, 132187332, HXK3.
- Imidazole-4-acetaldehyde <=> Imidazole-4-acetate. Imidazole-4-acetaldehyde + NAD+ + H2O <=> Imidazole-4-acetate + NADH + H+ (R04065, EC 1.2.1.3). Catalysed by aldehyde dehydrogenase (NAD+): 132163925, 132164157, 132165481, ALDH3F1, ALDH2B4, 132179192, 132180368, 132181122, ALDH3H1; aldehyde dehydrogenase family 7 member A1: ALDH7B4.
- 5alpha-Pregnane-3,20-dione <=> Progesterone. 5alpha-Pregnane-3,20-dione + NADP+ <=> Progesterone + NADPH + H+ (R02208, EC 1.3.1.22). Catalysed by 3-oxo-5-alpha-steroid 4-dehydrogenase 3 / polyprenol reductase: 132167778.
- Arachidonate <=> Phosphatidylcholine. Phosphatidylcholine + H2O <=> 1-Acyl-sn-glycero-3-phosphocholine + Arachidonate (R01317, EC 3.1.1.4). Catalysed by secretory phospholipase A2: 132163590, 132182986; TAG lipase / steryl ester hydrolase / phospholipase A2 / LPA acyltransferase: 132183265, SDP1-LIKE.
- Nicotinamide-beta-riboside <=> Nicotinamide D-ribonucleotide. Nicotinamide D-ribonucleotide + H2O <=> Nicotinamide-beta-riboside + Orthophosphate (R02323, EC 3.1.3.5, 3.1.3.-). Catalysed by 5'/3'-nucleotidase: 132165395, 132167871, 132188223; pyrimidine and pyridine-specific 5'-nucleotidase: 132170517.
- Nicotinamide D-ribonucleotide <=> NAD+. NAD+ + H2O <=> AMP + Nicotinamide D-ribonucleotide (R00103, EC 3.6.1.22, 3.6.1.9). Catalysed by ectonucleotide pyrophosphatase/phosphodiesterase family member 1/3: 132166534; NAD+ diphosphatase: NUDX19.
- Nicotinamide D-ribonucleotide <=> NAD+. ATP + Nicotinamide D-ribonucleotide <=> Diphosphate + NAD+ (R00137, EC 2.7.7.1, 2.7.7.18). Catalysed by nicotinamide mononucleotide adenylyltransferase: NMNAT.
- Deoxycytidine <=> Deoxyuridine. Deoxycytidine + H2O <=> Deoxyuridine + Ammonia (R02485, EC 3.5.4.5). Catalysed by cytidine deaminase: 132166181.
- Deoxyuridine <=> dUMP. ATP + Deoxyuridine <=> ADP + dUMP (R02099, EC 2.7.1.21). Catalysed by thymidine kinase: TK1A.
- Deoxyuridine <=> dUMP. dUMP + H2O <=> Deoxyuridine + Orthophosphate (R02102, EC 3.1.3.5, 3.1.3.89). Catalysed by 5'/3'-nucleotidase: 132165395, 132167871, 132188223; 5'-deoxynucleotidase: 132179073, 132182612.
- Cinnamaldehyde <=> Cinnamoyl-CoA. Cinnamaldehyde + CoA + NADP+ <=> Cinnamoyl-CoA + NADPH + H+ (R02506, EC 1.2.1.44). Catalysed by cinnamoyl-CoA reductase: 132186889.
- Cinnamoyl-CoA <=> trans-Cinnamate. ATP + trans-Cinnamate + CoA <=> AMP + Diphosphate + Cinnamoyl-CoA (R02255, EC 6.2.1.12). Catalysed by 4-coumarate--CoA ligase: 132161734, 132162368, 132163554, 132164115, 132173726, 132174901, ACOS5, 132179872, 132182480, 132183285, 132187375, 132190399, 132192141.
- (R)-S-Lactoylglutathione <=> Methylglyoxal. (R)-S-Lactoylglutathione <=> Glutathione + Methylglyoxal (R02530, EC 4.4.1.5). Catalysed by lactoylglutathione lyase: 132164529, 132166302, GLX1 (132172107).
- Prostaglandin F2alpha <=> Prostaglandin E2. Prostaglandin F2alpha + NADP+ <=> Prostaglandin E2 + NADPH + H+ (R02581, EC 1.1.1.184, 1.1.1.189). Catalysed by carbonyl reductase 1: 132167637, 132176394.
- Prostaglandin E2 <=> Prostaglandin H2. Prostaglandin H2 <=> Prostaglandin E2 (R02265, EC 5.3.99.3). Catalysed by microsomal prostaglandin-E synthase 2: 132184441, 132189862.
- N-Trimethyl-2-aminoethylphosphonate <=> CMP-N-trimethyl-2-aminoethylphosphonate. CTP + N-Trimethyl-2-aminoethylphosphonate <=> Diphosphate + CMP-N-trimethyl-2-aminoethylphosphonate (R02590, EC 2.7.7.15). Catalysed by choline-phosphate cytidylyltransferase: 132171770, 132180362.
- beta-D-Fructose 2,6-bisphosphate <=> beta-D-Fructose 6-phosphate. beta-D-Fructose 2,6-bisphosphate + H2O <=> beta-D-Fructose 6-phosphate + Orthophosphate (R02731, EC 3.1.3.46). Catalysed by 6-phosphofructo-2-kinase / fructose-2,6-biphosphatase 3: F2KP (132163318).
- beta-D-Fructose 6-phosphate <=> alpha-D-Glucose 6-phosphate. alpha-D-Glucose 6-phosphate <=> beta-D-Fructose 6-phosphate (R02740, EC 5.3.1.9). Catalysed by glucose-6-phosphate isomerase: 132173671, 132184377, PGI1.
- 2-Deoxy-D-ribose 5-phosphate <=> Deoxyribose. 2-Deoxy-D-ribose 5-phosphate + ADP <=> Deoxyribose + ATP (R02750, EC 2.7.1.15). Catalysed by ribokinase: 132174979.
- 3-Oxoacyl-[acyl-carrier protein] <=> (3R)-3-Hydroxyacyl-[acyl-carrier protein]. (3R)-3-Hydroxyacyl-[acyl-carrier protein] + NADP+ <=> 3-Oxoacyl-[acyl-carrier protein] + NADPH + H+ (R02767, EC 1.1.1.100). Catalysed by 3-oxoacyl-[acyl-carrier protein] reductase: 132173989, 132177824, 132178241, 132192157, 132192158.
- (3R)-3-Hydroxyacyl-[acyl-carrier protein] <=> trans-2,3-Dehydroacyl-[acyl-carrier protein]. (3R)-3-Hydroxyacyl-[acyl-carrier protein] <=> trans-2,3-Dehydroacyl-[acyl-carrier protein] + H2O (R10208, EC 4.2.1.59). Catalysed by 3-hydroxyacyl-[acyl-carrier-protein] dehydratase: 132166182, 132178944.
- UDPMurNAc(oyl-L-Ala-D-gamma-Glu-L-Lys-D-Ala-D-Ala) <=> MurAc(oyl-L-Ala-D-gamma-Glu-L-Lys-D-Ala-D-Ala)-diphospho-undecaprenol. UDPMurNAc(oyl-L-Ala-D-gamma-Glu-L-Lys-D-Ala-D-Ala) + di-trans,poly-cis-Undecaprenyl phosphate <=> UMP + MurAc(oyl-L-Ala-D-gamma-Glu-L-Lys-D-Ala-D-Ala)-diphospho-undecaprenol (R05629, EC 2.7.8.13). Catalysed by phospho-N-acetylmuramoyl-pentapeptide-transferase: TRANS11, 132172023.
- MurAc(oyl-L-Ala-D-gamma-Glu-L-Lys-D-Ala-D-Ala)-diphospho-undecaprenol <=> Undecaprenyl-diphospho-N-acetylmuramoyl-(N-acetylglucosamine)-L-alanyl-gamma-D-glutamyl-L-lysyl-D-alanyl-D-alanine. MurAc(oyl-L-Ala-D-gamma-Glu-L-Lys-D-Ala-D-Ala)-diphospho-undecaprenol + UDP-N-acetyl-alpha-D-glucosamine <=> Undecaprenyl-diphospho-N-acetylmuramoyl-(N-acetylglucosamine)-L-alanyl-gamma-D-glutamyl-L-lysyl-D-alanyl-D-alanine + UDP (R05662, EC 2.4.1.227). Catalysed by UDP-N-acetylglucosamine--N-acetylmuramyl-(pentapeptide) pyrophosphoryl-undecaprenol N-acetylglucosamine transferase: 132184695.
- Tropine <=> Tropinone. Tropine + NADP+ <=> Tropinone + NADPH + H+ (R02832, EC 1.1.1.206). Catalysed by tropinone reductase I: 132161791, 132163004, 132163359, 132163403, 132163410, 132163507, 132163508, 132164478, 132185895, 132185896, 132185898, 132187089.
- Pantetheine <=> Pantetheine 4'-phosphate. ATP + Pantetheine <=> ADP + Pantetheine 4'-phosphate (R02971, EC 2.7.1.33). Catalysed by type II pantothenate kinase: PANK1.
- Leukotriene B4 <=> Leukotriene A4. Leukotriene A4 + H2O <=> Leukotriene B4 (R03057, EC 3.3.2.6). Catalysed by leukotriene-A4 hydrolase: 132186825.
- 3-Mercaptolactate <=> Mercaptopyruvate. 3-Mercaptolactate + NAD+ <=> Mercaptopyruvate + NADH + H+ (R03104, EC 1.1.1.27). Catalysed by L-lactate dehydrogenase: 132175274, 132175740.
- Kaempferol <=> Dihydrokaempferol. Dihydrokaempferol + 2-Oxoglutarate + Oxygen <=> Kaempferol + Succinate + CO2 + H2O (R03126, EC 1.14.20.6). Catalysed by flavonol synthase: 132166160, 132166161, 132166886, 132167416, 132167442.
- 4-Trimethylammoniobutanal <=> 4-Trimethylammoniobutanoate. 4-Trimethylammoniobutanal + NAD+ + H2O <=> 4-Trimethylammoniobutanoate + NADH + H+ (R03283, EC 1.2.1.3). Catalysed by aldehyde dehydrogenase (NAD+): 132163925, 132164157, 132165481, ALDH3F1, ALDH2B4, 132179192, 132180368, 132181122, ALDH3H1; aldehyde dehydrogenase family 7 member A1: ALDH7B4.
- (R)-3-(4-Hydroxyphenyl)lactate <=> 3-(4-Hydroxyphenyl)pyruvate. (R)-3-(4-Hydroxyphenyl)lactate + NAD+ <=> 3-(4-Hydroxyphenyl)pyruvate + NADH + H+ (R03337, EC 1.1.1.237). Catalysed by hydroxyphenylpyruvate reductase: 132187251.
- (R)-3-(4-Hydroxyphenyl)lactate <=> 3-(4-Hydroxyphenyl)pyruvate. (R)-3-(4-Hydroxyphenyl)lactate + NADP+ <=> 3-(4-Hydroxyphenyl)pyruvate + NADPH + H+ (R03339, EC 1.1.1.237). Catalysed by hydroxyphenylpyruvate reductase: 132187251.
- (R)-3-(3,4-Dihydroxyphenyl)lactate <=> 3-(3,4-Dihydroxyphenyl)pyruvate. (R)-3-(3,4-Dihydroxyphenyl)lactate + NAD+ <=> 3-(3,4-Dihydroxyphenyl)pyruvate + NADH + H+ (R03373, EC 1.1.1.237). Catalysed by hydroxyphenylpyruvate reductase: 132187251.
- 1D-myo-Inositol 3,4,5,6-tetrakisphosphate <=> 1D-myo-Inositol 1,3,4,5,6-pentakisphosphate. ATP + 1D-myo-Inositol 3,4,5,6-tetrakisphosphate <=> ADP + 1D-myo-Inositol 1,3,4,5,6-pentakisphosphate (R03479, EC 2.7.1.134). Catalysed by inositol-1,3,4-trisphosphate 5/6-kinase / inositol-tetrakisphosphate 1-kinase: 132162712, ITPK1, 132177702, 132185031.
- 2-Hydroxyglutarate <=> 2-Oxoglutarate. 2-Hydroxyglutarate + FAD <=> 2-Oxoglutarate + FADH2 (R03534, EC 1.1.99.2). Catalysed by 2-hydroxyglutarate dehydrogenase: 132191873.
- 3'-AMP <=> Adenosine. 3'-AMP + H2O <=> Adenosine + Orthophosphate (R01562, EC 3.1.3.6). Catalysed by 5'/3'-nucleotidase: 132165395, 132167871, 132188223.
- 3'-UMP <=> Uridine. 3'-UMP + H2O <=> Uridine + Orthophosphate (R01877, EC 3.1.3.6). Catalysed by 5'/3'-nucleotidase: 132165395, 132167871, 132188223.
- Cyanate <=> Carbamate. Cyanate + H+ + HCO3- <=> CO2 + Carbamate (R03546, EC 4.2.1.104). Catalysed by cyanate lyase: CYN (132178703).
- Carbamate <=> Carbamoyl phosphate. ATP + Carbamate <=> ADP + Carbamoyl phosphate (R01395, EC 6.3.5.5). Catalysed by carbamoyl-phosphate synthase large subunit: CARB; carbamoyl-phosphate synthase small subunit: CARA.
- L-Selenocysteine <=> L-Alanine + Hydrogen selenide. L-Selenocysteine + Reduced acceptor <=> Hydrogen selenide + L-Alanine + Acceptor (R03599, EC 4.4.1.16). Catalysed by cysteine desulfurase / selenocysteine lyase: CPNIFS (132162850), 132164270.
- (9Z,11E)-(13S)-13-Hydroperoxyoctadeca-9,11-dienoic acid <=> Linoleate. Linoleate + Oxygen <=> (9Z,11E)-(13S)-13-Hydroperoxyoctadeca-9,11-dienoic acid (R03626, EC 1.13.11.12). Catalysed by lipoxygenase: 132163184, 132163186, 132163731, 132163733, 132163736, 132164076, 132164485, 132171405, 132174459, LOX6, 132186884.
- Linoleate <=> Phosphatidylcholine. Phosphatidylcholine + H2O <=> 1-Acyl-sn-glycero-3-phosphocholine + Linoleate (R07064, EC 3.1.1.4). Catalysed by secretory phospholipase A2: 132163590, 132182986; TAG lipase / steryl ester hydrolase / phospholipase A2 / LPA acyltransferase: 132183265, SDP1-LIKE.
- Glutaminyl-tRNA <=> L-Glutamine. ATP + L-Glutamine + tRNA(Gln) <=> AMP + Diphosphate + Glutaminyl-tRNA (R03652, EC 6.1.1.18). Catalysed by glutaminyl-tRNA synthetase: 132181208.
- Aminoacetone <=> Methylglyoxal. Aminoacetone + H2O + Oxygen <=> Methylglyoxal + Ammonia + Hydrogen peroxide (R02529, EC 1.4.3.21). Catalysed by primary-amine oxidase: 132175042, 132175997, 132178272, 132178365, 132180026, 132187212, 132187221, AO1, 132189263.
- Phylloquinone <=> Phylloquinol. Phylloquinone + NADH + H+ <=> Phylloquinol + NAD+ (R03816, EC 1.6.5.2). Catalysed by NAD(P)H dehydrogenase (quinone): 132164215, 132171241, FQR1, 132183636, 132188825.
- Tryparedoxin <=> Tryparedoxin disulfide. 2'-Deoxyribonucleoside diphosphate + Tryparedoxin disulfide + H2O <=> Ribonucleoside diphosphate + Tryparedoxin (R08363, EC 1.17.4.1). Catalysed by ribonucleoside-diphosphate reductase subunit M1: RNR1, 132184063; ribonucleoside-diphosphate reductase subunit M2: RNR2A, TSO2, 132190994.
- Protein lysine <=> Protein N6-methyl-L-lysine. Protein lysine + S-Adenosyl-L-methionine <=> Protein N6-methyl-L-lysine + S-Adenosyl-L-homocysteine (R03875, EC 2.1.1.354, 2.1.1.355, 2.1.1.356, 2.1.1.357, 2.1.1.368, 2.1.1.369, 2.1.1.60). Catalysed by [histone H3]-lysine9 N-trimethyltransferase EHMT: 132175260, 132179808, SUVH4 (132180876); [histone H3]-lysine4/36 N-trimethyltransferase SMYD: SDG37 (132184340); [histone H3]-lysine27 N-trimethyltransferase EZH2: SWN (132170356); [histone H3]-lysine36 N-dimethyltransferase SETMAR: SDG20 (132192276); calmodulin-lysine N-methyltransferase: 132170625; [histone H3]-lysine4 N-trimethyltransferase ATXR3: SDG2 (132183274); [histone H3]-lysine9 N-dimethyltransferase: 132179005, 132191723; [histone H3]-lysine27 N-methyltransferase: ATXR5 (132166547), ATXR6 (132167302).
- Protein N6-methyl-L-lysine <=> Protein N6,N6-dimethyl-L-lysine. S-Adenosyl-L-methionine + Protein N6-methyl-L-lysine <=> S-Adenosyl-L-homocysteine + Protein N6,N6-dimethyl-L-lysine (R04866, EC 2.1.1.354, 2.1.1.355, 2.1.1.356, 2.1.1.357, 2.1.1.368, 2.1.1.60). Catalysed by [histone H3]-lysine9 N-trimethyltransferase EHMT: 132175260, 132179808, SUVH4; [histone H3]-lysine4/36 N-trimethyltransferase SMYD: SDG37; [histone H3]-lysine27 N-trimethyltransferase EZH2: SWN; [histone H3]-lysine36 N-dimethyltransferase SETMAR: SDG20; calmodulin-lysine N-methyltransferase: 132170625; [histone H3]-lysine4 N-trimethyltransferase ATXR3: SDG2; [histone H3]-lysine9 N-dimethyltransferase: 132179005, 132191723.

The pathway described above: Metabolic pathways - Corylus avellana (European hazelnut)
KEGG pathway cave01100
